Arachidonic acid metabolism in Yarrowia lipolytica CLIB122
Subsystem of blankName (bioengtaltech/eciYali5-GEM), a genome-scale metabolic model of Yarrowia lipolytica CLIB122. It holds 12 reactions and 1 gene.

1. leukotriene A4 hydrolase
   H2O + leukotriene A4 + 1.00739 prot_Q6C3E5 → (5S,6S)-di-HETE  (cytoplasm)
   Genes: YALI0F00396g

2. leukotriene A4 hydrolase (reversible)
   (5S,6S)-di-HETE + 6.17467 prot_Q6C3E5 → H2O + leukotriene A4  (cytoplasm)
   Genes: YALI0F00396g

3. leukotriene A4 hydrolase
   H2O + leukotriene A4 + 1.00739 prot_Q6C3E5 → Delta(6)-trans,Delta(8)-cis-leukotriene B4  (cytoplasm)
   Genes: YALI0F00396g

4. leukotriene A4 hydrolase (reversible)
   Delta(6)-trans,Delta(8)-cis-leukotriene B4 + 7.92168 prot_Q6C3E5 → H2O + leukotriene A4  (cytoplasm)
   Genes: YALI0F00396g

5. leukotriene A4 hydrolase
   H2O + leukotriene A4 + 1.00739 prot_Q6C3E5 → leukotriene B4  (cytoplasm)
   Genes: YALI0F00396g

6. leukotriene A4 hydrolase (reversible)
   leukotriene B4 + 7.92168 prot_Q6C3E5 → H2O + leukotriene A4  (cytoplasm)
   Genes: YALI0F00396g

7. leukotriene A4 hydrolase
   H2O [nucleus] + leukotriene A4 [nucleus] + 1.00739 prot_Q6C3E5 [cytoplasm] → (5S,6S)-di-HETE [nucleus]
   Genes: YALI0F00396g

8. leukotriene A4 hydrolase (reversible)
   (5S,6S)-di-HETE [nucleus] + 6.17467 prot_Q6C3E5 [cytoplasm] → H2O [nucleus] + leukotriene A4 [nucleus]
   Genes: YALI0F00396g

9. leukotriene A4 hydrolase
   H2O [nucleus] + leukotriene A4 [nucleus] + 1.00739 prot_Q6C3E5 [cytoplasm] → Delta(6)-trans,Delta(8)-cis-leukotriene B4 [nucleus]
   Genes: YALI0F00396g

10. leukotriene A4 hydrolase (reversible)
   Delta(6)-trans,Delta(8)-cis-leukotriene B4 [nucleus] + 7.92168 prot_Q6C3E5 [cytoplasm] → H2O [nucleus] + leukotriene A4 [nucleus]
   Genes: YALI0F00396g

11. leukotriene A4 hydrolase
   H2O [nucleus] + leukotriene A4 [nucleus] + 1.00739 prot_Q6C3E5 [cytoplasm] → leukotriene B4 [nucleus]
   Genes: YALI0F00396g

12. leukotriene A4 hydrolase (reversible)
   leukotriene B4 [nucleus] + 7.92168 prot_Q6C3E5 [cytoplasm] → H2O [nucleus] + leukotriene A4 [nucleus]
   Genes: YALI0F00396g